Glycine, serine and threonine metabolism in Lactobacillus delbrueckii subsp. bulgaricus
Subsystem of Lactobacillus delbrueckii subsp. bulgaricus strain ND04 (Tjmoutinho/Lactobacillus), a genome-scale metabolic model of Lactobacillus delbrueckii subsp. bulgaricus. It holds 17 reactions and 18 genes.
The model file names no subsystems; reactions are grouped by the subsystem or pathway that their identifiers have in BiGG, VMH, KEGG or MetaCyc, so a group may be only a fragment of its pathway.

1. ATP:L-aspartate 4-phosphotransferase, EC 2.7.2.4
   ATP + L-Aspartate <-> ADP + 4-Phospho-L-aspartate  (cytosol)
   Genes: 1585_._25_._peg_._1781 or 1585_._25_._peg_._33

2. L-Aspartate-4-semialdehyde:NADP+ oxidoreductase (phosphorylating), EC 1.2.1.11
   NADPH + H+ + 4-Phospho-L-aspartate -> NADP + Phosphate + L-Aspartate4-semialdehyde  (cytosol)
   Genes: 1585_._25_._peg_._1782 or 1585_._25_._peg_._1782

3. L-Homoserine:NAD+ oxidoreductase, EC 1.1.1.3
   NAD + L-Homoserine <-> NADH + H+ + L-Aspartate4-semialdehyde  (cytosol)
   Genes: 1585_._25_._peg_._1780 or 1585_._25_._peg_._1780

4. L-Homoserine:NADP+ oxidoreductase, EC 1.1.1.3
   NADP + L-Homoserine <-> NADPH + H+ + L-Aspartate4-semialdehyde  (cytosol)
   Genes: 1585_._25_._peg_._1780 or 1585_._25_._peg_._1780

5. ATP:(R)-glycerate 3-phosphotransferase, EC 2.7.1.31
   ATP + Glycerate <-> ADP + H+ + 3-Phosphoglycerate  (cytosol)
   Genes: 1585_._25_._peg_._108 or 1585_._25_._peg_._1028

6. 3-Phospho-D-glycerate:NAD+ 2-oxidoreductase, EC 1.1.1.95
   NAD + 3-Phosphoglycerate <-> NADH + H+ + 3-Phosphonooxypyruvate  (cytosol)
   Genes: 1585_._25_._peg_._1984

7. 3-Phosphoserine:2-oxoglutarate aminotransferase, EC 2.6.1.52
   2-Oxoglutarate + phosphoserine <-> L-Glutamate + 3-Phosphonooxypyruvate  (cytosol)
   Genes: 1585_._25_._peg_._116

8. D-Glycerate:NADP+ 2-oxidoreductase, EC 1.1.1.79, 1.1.1.81
   NADP + Glycerate <-> NADPH + H+ + Hydroxypyruvate  (cytosol)
   Genes: 1585_._25_._peg_._298 or 1585_._25_._peg_._298

9. D-Glycerate:NAD+ 2-oxidoreductase, EC 1.1.1.26, 1.1.1.29, 1.1.1.81
   NAD + Glycerate <-> NADH + H+ + Hydroxypyruvate  (cytosol)
   Genes: 1585_._25_._peg_._298 or 1585_._25_._peg_._298 or 1585_._25_._peg_._298

10. ATP:L-homoserine O-phosphotransferase, EC 2.7.1.39
   ATP + L-Homoserine <-> ADP + H+ + O-Phospho-L-homoserine  (cytosol)
   Genes: 1585_._25_._peg_._1430

11. O-phospho-L-homoserine phosphate-lyase (adding water;L-threonine-forming), EC 4.2.3.1, 4.2.99.2
   H2O + O-Phospho-L-homoserine -> Phosphate + L-Threonine  (cytosol)
   Genes: 1585_._25_._peg_._1429

12. rxn12191, EC 1.1.1.-, 1.1.1.1
   NADP + Choline <-> NADPH + H+ + Betaine aldehyde  (cytosol)
   Genes: 1585_._25_._peg_._1473 or 1585_._25_._peg_._206 or 1585_._25_._peg_._207 or 1585_._25_._peg_._208

13. choline dehydrogenase, EC 1.1.1.1
   NAD + Choline <-> NADH + H+ + Betaine aldehyde  (cytosol)
   Genes: 1585_._25_._peg_._1473 or 1585_._25_._peg_._206 or 1585_._25_._peg_._207 or 1585_._25_._peg_._208

14. L-serine hydro-lyase (adding hydrogen sulfide, L-cysteine-forming), EC 4.2.1.22
   L-Serine + H+ + H2S <-> H2O + L-Cysteine  (cytosol)
   Genes: 1585_._25_._peg_._1805

15. S-aminomethyldihydrolipoylprotein:(6S)-tetrahydrofolate aminomethyltransferase (ammonia-forming), EC 2.1.2.10
   Tetrahydrofolate + S-Aminomethyldihydrolipoylprotein -> NH3 + 5-10-Methylenetetrahydrofolate + Dihydrolipolprotein  (cytosol)
   Genes: 1585_._25_._peg_._1703

16. L-cystathionine cysteine-lyase (deaminating; 2-oxobutanoate-forming), EC 4.4.1.1
   H2O + Cystathionine -> NH3 + L-Cysteine + 2-Oxobutyrate  (cytosol)
   Genes: 1585_._25_._peg_._1804

17. S-Adenosyl-L-methionine:glycine N-methyltransferase, EC 2.1.1.156, 2.1.1.162, 2.1.1.20
   S-Adenosyl-homocysteine + H+ + Sarcosine -> S-Adenosyl-L-methionine + Glycine  (cytosol)